One subsystem of AGORA2 Escherichia coli B171, a genome-scale metabolic model of Escherichia coli B171, version 2.01: 20 reactions and 18 genes.

- Glyceraldehyde 3-phosphate + H+ + Pyruvate → CO2 + 1-deoxy-D-xylulose 5-phosphate in the cytosol. 1-deoxy-D-xylulose 5-phosphate synthase (EC 4.1.3.37), encoded by ECB171_RS17685 or WP_000006815.1.
- 1-deoxy-D-xylulose 5-phosphate + H+ + NADPH ⇌ 2-C-methyl-D-erythritol 4-phosphate + NADP+ in the cytosol. 1-deoxy-D-xylulose reductoisomerase, reversible (EC 1.1.1.267), encoded by ECB171_RS14705 or WP_000811923.1.
- 2-C-methyl-D-erythritol 4-phosphate + CTP + H+ → 4-(cytidine 5-diphospho)-2-C-methyl-D-erythritol + Diphosphate in the cytosol. 2-C-methyl-D-erythritol 4-phosphate cytidylyltransferase (EC 2.7.7.60), encoded by ECB171_RS12485 or WP_000246138.1.
- 4-(cytidine 5-diphospho)-2-C-methyl-D-erythritol + ATP → 2-phospho-4-(cytidine 5-diphospho)-2-C-methyl-D-erythritol + ADP + H+ in the cytosol. 4-(cytidine 5-diphospho)-2-C-methyl-D-erythritol kinase (EC 2.7.1.148), encoded by ECB171_RS00645.
- 2-phospho-4-(cytidine 5-diphospho)-2-C-methyl-D-erythritol → 2-C-methyl-D-erythritol 2,4-cyclodiphosphate + CMP in the cytosol. 2-C-methyl-D-erythritol 2,4-cyclodiphosphate synthase (EC 4.6.1.12), encoded by WP_001219242.1 or ECB171_RS12480.
- 2-C-methyl-D-erythritol 2,4-cyclodiphosphate + NADH → 1-hydroxy-2-methyl-2-(E)-butenyl 4-diphosphate + H2O + NAD+ in the cytosol. 2C-methyl-D-erythritol 2,4 cyclodiphosphate dehydratase (EC 1.17.7.1), encoded by ECB171_RS09430.
- 1-hydroxy-2-methyl-2-(E)-butenyl 4-diphosphate + H+ + NADH → Dimethylallyl diphosphate + H2O + NAD+ in the cytosol. 1-hydroxy-2-methyl-2-(E)-butenyl 4-diphosphate reductase (dmpp) (EC 1.17.1.2), encoded by ECB171_RS23530 or WP_001166395.1.
- Aspulvinone E + 2 Dimethylallyl diphosphate ⇌ Aspulvinone H + 2 Diphosphate in the cytosol. Dimethylallyl-diphosphate:aspulvinone-E dimethylallyltransferase, encoded by ECB171_RS06145.
- 1-hydroxy-2-methyl-2-(E)-butenyl 4-diphosphate + H+ + NADPH ⇌ Dimethylallyl diphosphate + H2O + NADP+ in the cytosol. 4-hydroxy-3-methylbut-2-enyl diphosphate reductase (NADP), reversible (EC 1.17.1.2), encoded by ECB171_RS23530 or WP_001166395.1.
- Dimethylallyl diphosphate + Leachianone G ⇌ Diphosphate + Sophoraflavanone G in the cytosol. dimethylallyl-diphosphate:leachianone-G 2-dimethylallyltransferase, encoded by ECB171_RS05920.
- Dimethylallyl diphosphate + Naringenin ⇌ Flavaprenin + Diphosphate in the cytosol. dimethylallyl-diphosphate:naringenin 8-dimethylallyltransferase, encoded by ECB171_RS09740.
- 1-hydroxy-2-methyl-2-(E)-butenyl 4-diphosphate + H+ + NADH → H2O + Isopentenyl diphosphate + NAD+ in the cytosol. 1-hydroxy-2-methyl-2-(E)-butenyl 4-diphosphate reductase (ipdp) (EC 1.17.1.2), encoded by WP_001166395.1 or ECB171_RS23530.
- 2-trans,6-trans,10-trans-geranylgeranyl diphosphate(3-) + Isopentenyl diphosphate → all-trans-Pentaprenyl diphosphate + Diphosphate in the cytosol. geranylgeranyltranstransferase (EC 2.5.1.81), encoded by ECB171_RS19050 or WP_001047340.1.
- Isopentenyl diphosphate + all-trans-Pentaprenyl diphosphate → all-trans-Hexaprenyl diphosphate + Diphosphate in the cytosol. trans-pentaprenyltranstransferase (EC 2.5.1.90), encoded by WP_001047340.1 or ECB171_RS19050.
- all-trans-Hexaprenyl diphosphate + Isopentenyl diphosphate → all-trans-Heptaprenyl diphosphate + Diphosphate in the cytosol. trans-hexaprenyltranstransferase (EC 2.5.1.30), encoded by WP_001047340.1 or ECB171_RS19050.
- all-trans-Heptaprenyl diphosphate + Isopentenyl diphosphate → all-trans-Octaprenyl diphosphate + Diphosphate in the cytosol. all-trans-Heptaprenyltransferase (EC 2.5.1.90), encoded by ECB171_RS19050 or WP_001047340.1.
- Farnesyl diphosphate + 4 Isopentenyl diphosphate → all-trans-Heptaprenyl diphosphate + 4 Diphosphate in the cytosol. prenyl transferase (EC 2.5.1.30), no gene assigned.
- 1-hydroxy-2-methyl-2-(E)-butenyl 4-diphosphate + H+ + NADPH → H2O + Isopentenyl diphosphate + NADP+ in the cytosol. isopentenyl-diphosphateNAD(P)+ oxidoreductase (EC 1.17.1.2), encoded by WP_001166395.1 or ECB171_RS23530.
- H2O + O2 + Prenyl-L-cysteine → L-cysteine + Hydrogen peroxide + Prenal in the cytosol. S-prenyl-L-cysteine:oxygen oxidoreductase, encoded by WP_001295196.1.
- 4-hydroxybenzoate + all-trans-Nonaprenyl diphosphate; solanesyl diphosphate ⇌ Nonaprenyl-4-hydroxybenzoate + Diphosphate in the cytosol. solanesyl-diphosphate:4-hydroxybenzoate nonaprenyltransferase, encoded by ECB171_RS06145.

Genes: ECB171_RS00645, ECB171_RS06145, ECB171_RS23530, WP_001166395.1, ECB171_RS14705, WP_000811923.1, ECB171_RS17685, WP_000006815.1, ECB171_RS19050, WP_001047340.1, ECB171_RS05920, ECB171_RS09430, WP_001219242.1, ECB171_RS12480, ECB171_RS12485, WP_000246138.1, ECB171_RS09740, WP_001295196.1

Subsystem: Terpenoid backbone biosynthesis